# Xylene degradation - Gordonia sp. 135
KEGG pathway god00622
Organism: Gordonia sp. 135 (Prokaryotes > Bacteria > Actinomycetota > Gordonia)
Projected from a reference pathway through KEGG orthologs, so not all of it need apply to this organism.
Only part of this genome's gene assignments is listed here.
Class: Metabolism > Xenobiotics biodegradation and metabolism

Reactions
- 2-Hydroxy-2,4-pentadienoate => 4-Hydroxy-2-oxopentanoate. 2-Hydroxy-2,4-pentadienoate + H2O <=> 4-Hydroxy-2-oxopentanoate (R02601, EC 4.2.1.80). Catalysed by 2-keto-4-pentenoate hydratase: GKZ92_03915, GKZ92_16340.
- 4-Hydroxy-2-oxopentanoate => Pyruvate + Acetaldehyde. Acetaldehyde + Pyruvate <=> 4-Hydroxy-2-oxopentanoate (R00750, EC 4.1.3.39). Catalysed by 4-hydroxy 2-oxovalerate aldolase: dmpG (GKZ92_03925), dmpG (GKZ92_16330).
- Acetaldehyde <=> Acetyl-CoA. Acetaldehyde + CoA + NAD+ <=> Acetyl-CoA + NADH + H+ (R00228, EC 1.2.1.10). Catalysed by acetaldehyde dehydrogenase: GKZ92_03920, GKZ92_16335.
- 2-Hydroxy-5-methyl-cis,cis-muconate <=> 2-Oxo-5-methyl-cis-muconate (R05389, EC 5.3.2.6). Catalysed by 4-oxalocrotonate tautomerase: GKZ92_09410.
- Toluate => cis-1,2-Dihydroxy-4-methylcyclohexa-3,5-diene-1-carboxylate. Toluate + Oxygen + NADH + H+ <=> cis-1,2-Dihydroxy-4-methylcyclohexa-3,5-diene-1-carboxylate + NAD+ (R05290, EC 1.14.12.-). Catalysed by benzoate/toluate 1,2-dioxygenase subunit alpha: benA (GKZ92_19830); benzoate/toluate 1,2-dioxygenase subunit beta: benB (GKZ92_19835); benzoate/toluate 1,2-dioxygenase reductase component: GKZ92_19840.
- o-Toluate => 1,2-Dihydroxy-6-methylcyclohexa-3,5-dienecarboxylate. o-Toluate + Oxygen + NADH + H+ <=> 1,2-Dihydroxy-6-methylcyclohexa-3,5-dienecarboxylate + NAD+ (R05428, EC 1.14.12.-). Catalysed by benzoate/toluate 1,2-dioxygenase subunit alpha: benA; benzoate/toluate 1,2-dioxygenase subunit beta: benB; benzoate/toluate 1,2-dioxygenase reductase component: GKZ92_19840.
- m-Methylbenzoate => 1,6-Dihydroxy-5-methylcyclohexa-2,4-dienecarboxylate. m-Methylbenzoate + NADH + Oxygen + H+ <=> 1,6-Dihydroxy-5-methylcyclohexa-2,4-dienecarboxylate + NAD+ (R05665, EC 1.14.12.-). Catalysed by benzoate/toluate 1,2-dioxygenase subunit alpha: benA; benzoate/toluate 1,2-dioxygenase subunit beta: benB; benzoate/toluate 1,2-dioxygenase reductase component: GKZ92_19840.
- Toluate => cis-1,2-Dihydroxy-4-methylcyclohexa-3,5-diene-1-carboxylate. Toluate + Oxygen + NADPH + H+ <=> cis-1,2-Dihydroxy-4-methylcyclohexa-3,5-diene-1-carboxylate + NADP+ (R05291, EC 1.14.12.-). Catalysed by benzoate/toluate 1,2-dioxygenase subunit alpha: benA; benzoate/toluate 1,2-dioxygenase subunit beta: benB; benzoate/toluate 1,2-dioxygenase reductase component: GKZ92_19840.
